Pathway: Valine, leucine and isoleucine biosynthesis - Pseudomonas syringae pv. tagetis
KEGG pathway psyi00290
Organism: Pseudomonas syringae pv. tagetis (Prokaryotes > Bacteria > other Gammaproteobacteria > Pseudomonas)
Genes are placed on KEGG's reference pathway by orthology. The organism may not use every step.
Class: Metabolism > Amino acid metabolism

Valine/isoleucine biosynthesis, pyruvate => valine / 2-oxobutanoate => isoleucine (module M00019, complete in this genome):
Step 1: Pyruvate => (S)-2-Acetolactate. (S)-2-Acetolactate + CO2 <=> 2 Pyruvate (R00226, EC 2.2.1.6). Catalysed by acetolactate synthase I/II/III large subunit: MME58_04030; acetolactate synthase I/III small subunit: ilvN (MME58_04035).
Step 2: (S)-2-Acetolactate <=> 3-Hydroxy-3-methyl-2-oxobutanoic acid (R05071, EC 1.1.1.86). Catalysed by ketol-acid reductoisomerase: ilvC (MME58_04040).
Step 3: 3-Hydroxy-3-methyl-2-oxobutanoic acid <=> (R)-2,3-Dihydroxy-3-methylbutanoate. (R)-2,3-Dihydroxy-3-methylbutanoate + NADP+ <=> 3-Hydroxy-3-methyl-2-oxobutanoic acid + NADPH + H+ (R04440, EC 1.1.1.86). Catalysed by ketol-acid reductoisomerase: ilvC.
- Alternative to steps 2-3: (S)-2-Acetolactate => (R)-2,3-Dihydroxy-3-methylbutanoate. (R)-2,3-Dihydroxy-3-methylbutanoate + NADP+ <=> (S)-2-Acetolactate + NADPH + H+ (R04439, EC 1.1.1.86). Catalysed by ketol-acid reductoisomerase: ilvC.
Step 4: (R)-2,3-Dihydroxy-3-methylbutanoate => 3-Methyl-2-oxobutanoic acid. (R)-2,3-Dihydroxy-3-methylbutanoate <=> 3-Methyl-2-oxobutanoic acid + H2O (R04441, EC 4.2.1.9). Catalysed by dihydroxy-acid dehydratase: ilvD (MME58_01985).
Step 5: 3-Methyl-2-oxobutanoic acid => L-Valine. L-Valine + 2-Oxoglutarate <=> 3-Methyl-2-oxobutanoic acid + L-Glutamate (R01214, EC 2.6.1.42). Catalysed by branched-chain amino acid aminotransferase: MME58_05700.
Step 6: New starting compound: 2-Oxobutanoate => (S)-2-Aceto-2-hydroxybutanoate. Pyruvate + 2-Oxobutanoate <=> (S)-2-Aceto-2-hydroxybutanoate + CO2 (R08648, EC 2.2.1.6). Catalysed by acetolactate synthase I/II/III large subunit: MME58_04030; acetolactate synthase I/III small subunit: ilvN.
Step 7: (S)-2-Aceto-2-hydroxybutanoate <=> (R)-3-Hydroxy-3-methyl-2-oxopentanoate (R05069, EC 1.1.1.86). Catalysed by ketol-acid reductoisomerase: ilvC.
Step 8: (R)-3-Hydroxy-3-methyl-2-oxopentanoate <=> (R)-2,3-Dihydroxy-3-methylpentanoate. (R)-2,3-Dihydroxy-3-methylpentanoate + NADP+ <=> (R)-3-Hydroxy-3-methyl-2-oxopentanoate + NADPH + H+ (R05068, EC 1.1.1.86). Catalysed by ketol-acid reductoisomerase: ilvC.
Step 9: (R)-2,3-Dihydroxy-3-methylpentanoate => (S)-3-Methyl-2-oxopentanoic acid. (R)-2,3-Dihydroxy-3-methylpentanoate <=> (S)-3-Methyl-2-oxopentanoic acid + H2O (R05070, EC 4.2.1.9). Catalysed by dihydroxy-acid dehydratase: ilvD.
Step 10: (S)-3-Methyl-2-oxopentanoic acid => L-Isoleucine. L-Isoleucine + 2-Oxoglutarate <=> (S)-3-Methyl-2-oxopentanoic acid + L-Glutamate (R02199, EC 2.6.1.42). Catalysed by branched-chain amino acid aminotransferase: MME58_05700.

Leucine biosynthesis, 2-oxoisovalerate => 2-oxoisocaproate (module M00432, complete in this genome):
Step 1: 3-Methyl-2-oxobutanoic acid + Acetyl-CoA => alpha-Isopropylmalate. alpha-Isopropylmalate + CoA <=> Acetyl-CoA + 3-Methyl-2-oxobutanoic acid + H2O (R01213, EC 2.3.3.13). Catalysed by 2-isopropylmalate synthase: leuA (MME58_06305).
Step 2: alpha-Isopropylmalate <=> (2R,3S)-3-Isopropylmalate. alpha-Isopropylmalate <=> 2-Isopropylmaleate + H2O (R03968, EC 4.2.1.33). Catalysed by 3-isopropylmalate/(R)-2-methylmalate dehydratase large subunit: leuC (MME58_10180); 3-isopropylmalate/(R)-2-methylmalate dehydratase small subunit: leuD (MME58_10185). Then: (2R,3S)-3-Isopropylmalate <=> 2-Isopropylmaleate + H2O (R04001, EC 4.2.1.33). Catalysed by 3-isopropylmalate/(R)-2-methylmalate dehydratase large subunit: leuC; 3-isopropylmalate/(R)-2-methylmalate dehydratase small subunit: leuD.
Step 3: (2R,3S)-3-Isopropylmalate => 4-Methyl-2-oxopentanoate. (2R,3S)-3-Isopropylmalate + NAD+ <=> (2S)-2-Isopropyl-3-oxosuccinate + NADH + H+ (R04426, EC 1.1.1.85). Catalysed by 3-isopropylmalate dehydrogenase: leuB (MME58_10190), MME58_19535. Then: 4-Methyl-2-oxopentanoate + CO2 <=> (2S)-2-Isopropyl-3-oxosuccinate (R01652). Non-enzymatic.

Isoleucine biosynthesis, pyruvate => 2-oxobutanoate (module M00535, partly present):
Step 1: Pyruvate => (R)-2-Methylmalate. Reaction R07399. No gene is listed for this step.
Step 2: (R)-2-Methylmalate => 2-Methylmaleate. (R)-2-Methylmalate <=> 2-Methylmaleate + H2O (R03896, EC 4.2.1.35). Catalysed by 3-isopropylmalate/(R)-2-methylmalate dehydratase large subunit: leuC; 3-isopropylmalate/(R)-2-methylmalate dehydratase small subunit: leuD.
Step 3: 2-Methylmaleate => D-erythro-3-Methylmalate. 2-Methylmaleate + H2O <=> D-erythro-3-Methylmalate (R03898, EC 4.2.1.35). Catalysed by 3-isopropylmalate/(R)-2-methylmalate dehydratase large subunit: leuC; 3-isopropylmalate/(R)-2-methylmalate dehydratase small subunit: leuD.
Step 4: D-erythro-3-Methylmalate => 2-Oxobutanoate. 2-Oxobutanoate + CO2 + NADH + H+ <=> D-erythro-3-Methylmalate + NAD+ (R00994, EC 1.1.1.85). Catalysed by 3-isopropylmalate dehydrogenase: leuB, MME58_19535.

Further reactions:
- L-Threonine => 2-Oxobutanoate. L-Threonine <=> 2-Oxobutanoate + Ammonia (R00996, EC 4.3.1.19). Catalysed by threonine dehydratase: ilvA (MME58_08155), ilvA (MME58_24790).
- 3-Methyl-2-oxobutanoic acid <=> L-Valine. L-Valine + Pyruvate <=> 3-Methyl-2-oxobutanoic acid + L-Alanine (R01215, EC 2.6.1.66). Catalysed by alanine-synthesizing transaminase: MME58_18600.
- L-Leucine <=> 4-Methyl-2-oxopentanoate. L-Leucine + 2-Oxoglutarate <=> 4-Methyl-2-oxopentanoate + L-Glutamate (R01090, EC 2.6.1.42). Catalysed by branched-chain amino acid aminotransferase: MME58_05700.

Modules complete in this genome:
- Valine/isoleucine biosynthesis, pyruvate => valine / 2-oxobutanoate => isoleucine (M00019)
- Isoleucine biosynthesis, threonine => 2-oxobutanoate => isoleucine (M00570)
- Leucine biosynthesis, 2-oxoisovalerate => 2-oxoisocaproate (M00432)
